Model Exported from COBRA Toolbox (emilpaulitz/PCM): Pyrimidine metabolism
Organism: an organism or community that the file does not name
34 reactions and 67 genes.

1. carbamoyl-phosphate:L-aspartate carbamoyltransferase (R01397), EC 2.1.3.2
   Aspartate + Carbamoyl phosphate => Orthophosphate + H+, proton + N-Carbamoyl-L-aspartate  (chloroplast)
   Genes: Lj2g3v3188480.1 or Lj2g3v3188480.2

2. ATP:dTDP phosphotransferase (R02093), EC 2.7.4.6
   Adenosine 5-triphosphate + H+, proton + dTDP <=> Adenosine 5-diphosphate + dTTP  (chloroplast)
   Genes: Lj4g3v1389120.1 or Lj4g3v3003910.1

3. ATP:UMP phosphotransferase (R00158), EC 2.7.4.14, 2.7.4.22
   Adenosine 5-triphosphate + Uridine 5-phosphate <=> Adenosine 5-diphosphate + Uridine diphosphate  (chloroplast)
   Genes: Lj1g3v1290360.1 or Lj4g3v2754210.1

4. ATP:dCDP phosphotransferase (R02326), EC 2.7.4.6
   Adenosine 5-triphosphate + H+, proton + dCDP <=> Adenosine 5-diphosphate + dCTP  (chloroplast)
   Genes: Lj4g3v1389120.1 or Lj4g3v3003910.1

5. ATP:dUDP phosphotransferase (R02331), EC 2.7.4.6
   Adenosine 5-triphosphate + dUDP <=> Adenosine 5-diphosphate + dUTP  (chloroplast)
   Genes: Lj4g3v1389120.1 or Lj4g3v3003910.1

6. ATP:CMP phosphotransferase (R00512), EC 2.7.4.14, 2.7.4.25
   Adenosine 5-triphosphate + Cytidine 5-monophosphate <=> Adenosine 5-diphosphate + CDP  (chloroplast)
   Note: Imported from aragem model, gpr from Uniprot

7. ATP:CDP phosphotransferase (R00570), EC 2.7.4.6
   Adenosine 5-triphosphate + CDP => Adenosine 5-diphosphate + Cytidine triphosphate  (chloroplast)
   Genes: Lj4g3v1389120.1 or Lj4g3v3003910.1

8. dUTP nucleotidohydrolase (R02330), EC 3.6.1.39
   H2O, water + dUTP => Orthophosphate + H+, proton + dUDP  (chloroplast)
   Genes: Lj0g3v0054269.1 or Lj0g3v0054299.1 or Lj0g3v0111639.1 or Lj0g3v0183909.1 or Lj1g3v0948570.1 or Lj1g3v1219030.1 or Lj1g3v1453970.1 or Lj1g3v1453970.2 or Lj1g3v2268450.1 or Lj1g3v2996640.1 or Lj1g3v2996640.2 or Lj1g3v4690470.1 or Lj1g3v4717440.2 or Lj2g3v1069410.1 or Lj2g3v1069410.2 or Lj2g3v1536250.1 or Lj2g3v2089750.1 or Lj2g3v2089750.2 or Lj2g3v2624110.1 or Lj3g3v0422710.1 or Lj3g3v0422710.2 or Lj4g3v0243990.1 or Lj4g3v2882010.1 or Lj4g3v2882010.2 or Lj4g3v3114070.1 or Lj5g3v2165000.1 or Lj6g3v0609530.1 or Lj6g3v1382270.1 or Ljchlorog3v0000060.1 or Ljchlorog3v0000080.1 or lcl_NC_002694.1_prot_NP_084781.1_4 or lcl_NC_002694.1_prot_NP_084784.1_7
   Note: Evidence and GPR from Uniprot or BRENDA

9. ATP:thymidine 5'-phosphotransferase (R01567), EC 2.7.1.145, 2.7.1.21
   Adenosine 5-triphosphate + H+, proton + Thymidine => Adenosine 5-diphosphate + dTMP  (chloroplast)
   Genes: Lj6g3v1752980.1
   Note: Imported from aragem model, gpr from Uniprot

10. ATP:deoxyuridine 5'-phosphotransferase (R02099), EC 2.7.1.145, 2.7.1.21
   Adenosine 5-triphosphate + H+, proton + Deoxyuridine => Adenosine 5-diphosphate + dUMP  (chloroplast)
   Genes: Lj6g3v1752980.1
   Note: Imported from aragem model, gpr from Uniprot

11. 5,10-methylenetetrahydrofolate,NADPH:dUMP C-methyltransferase (R06613), EC 2.1.1.148
   NADPH + H+, proton + 5,10-Methylenetetrahydrofolate + dUMP => NADP+ + 5,6,7,8-Tetrahydrofolate + dTMP  (chloroplast)
   Genes: Lj5g3v2258610.1 or Lj5g3v2258610.2 or Lj5g3v2258610.3
   Note: Evidence and GPR from Uniprot or BRENDA

12. 5,6-Dihydrouracil:NADP+ oxidoreductase (R00978), EC 1.3.1.2
   NADP+ + 5,6-Dihydrouracil <=> NADPH + H+, proton + Uracil  (chloroplast)
   Genes: Lj2g3v0658080.1 or Lj2g3v0658080.2

13. 5,6-Dihydrothymine:NADP+ oxidoreductase (R01415), EC 1.3.1.2
   NADP+ + (R)-5,6-Dihydrothymine <=> NADPH + H+, proton + Thymine  (chloroplast)
   Genes: Lj2g3v0658080.1 or Lj2g3v0658080.2

14. dUTP nucleotidohydrolase (R02100), EC 3.6.1.23
   H2O, water + H+, proton + dUTP => Diphosphate, Pyrophosphate + dUMP  (chloroplast)
   Genes: unknown gene
   Note: Evidence and GPR from Uniprot or BRENDA

15. UMP:diphosphate phospho-alpha-D-ribosyltransferase (R00966), EC 2.4.2.9
   Diphosphate, Pyrophosphate + Uridine 5-phosphate <=> Uracil + 5-Phosphoribosyl 1-pyrophosphate  (chloroplast)
   Genes: Lj0g3v0169929.1

16. orotidine-5'-phosphate:diphosphate phospho-alpha-D-ribosyl-transferase (R01870), EC 2.4.2.10
   Diphosphate, Pyrophosphate + Orotidine 5'-phosphate <=> 2 H+, proton + 5-Phosphoribosyl 1-pyrophosphate + Orotate  (chloroplast)
   Genes: Potri.003G198500 or Potri.001G026300
   Note: Evidence and GPR from Uniprot or BRENDA

17. 3-ureidopropanoate amidohydrolase (R00905), EC 3.5.1.6
   H2O, water + H+, proton + 3-Ureidopropionate => CO2, carbon dioxide + Ammonia + beta-Alanine  (chloroplast)
   Genes: unknown gene
   Note: Evidence and GPR from Uniprot or BRENDA

18. cytidine aminohydrolase (R01878), EC 3.5.4.5
   H2O, water + H+, proton + Cytidine => Ammonia + Uridine  (chloroplast)
   Genes: Potri.006G150600 or Potri.018G066400
   Note: Evidence and GPR from Uniprot or BRENDA

19. ATP:uridine 5'-phosphotransferase (R00964), EC 2.7.1.213, 2.7.1.48
   Adenosine 5-triphosphate + Uridine => Adenosine 5-diphosphate + H+, proton + Uridine 5-phosphate  (chloroplast)
   Genes: Lj1g3v3834320.1 or Lj1g3v3834320.2
   Note: Imported from aragem model, gpr from Uniprot

20. UTP:formate 2'-oxidoreductase (R11635), EC 1.1.98.6
   Formate + Uridine triphosphate + H+, proton => H2O, water + CO2, carbon dioxide + dUTP  (chloroplast)
   Note: Evidence and GPR from Uniprot or BRENDA

21. cytidine-5'-monophosphate phosphohydrolase (R00511), EC 3.1.3.5, 3.1.3.91
   H2O, water + Cytidine 5-monophosphate => Orthophosphate + Cytidine  (chloroplast)
   Genes: Lj4g3v2238980.1 or Lj4g3v2238980.2 or Lj4g3v2238980.3 or Lj4g3v2238980.4
   Note: Evidence and GPR from Uniprot or BRENDA

22. ATP:cytidine 5'-phosphotransferase (R00513), EC 2.7.1.213, 2.7.1.48
   Adenosine 5-triphosphate + Cytidine => Adenosine 5-diphosphate + Cytidine 5-monophosphate + H+, proton  (chloroplast)
   Genes: Lj1g3v3834320.1 or Lj1g3v3834320.2
   Note: Imported from aragem model, gpr from Uniprot

23. ATP:pseudouridine 5'-phosphotransferase (R03315), EC 2.7.1.83
   Adenosine 5-triphosphate + H+, proton + Pseudouridine => Adenosine 5-diphosphate + Pseudouridine 5'-phosphate  (chloroplast)
   Genes: Potri.004G151600 or Potri.004G152100
   Note: Evidence and GPR from Uniprot or BRENDA

24. uracil hydro-lyase (adding D-ribose 5-phosphate;pseudouridine-5'-phosphate-forming) (R01055), EC 4.2.1.70
   2 H+, proton + Uracil + D-Ribose 5-phosphate <=> H2O, water + Pseudouridine 5'-phosphate  (chloroplast)
   Genes: Potri.013G154200 or Potri.009G048600 or Potri.002G014366 or Potri.005G199300 or Potri.002G014432 or Potri.005G247000 or Potri.001G254001
   Note: Evidence and GPR from Uniprot or BRENDA

25. uridine 5'-monophosphate phosphohydrolase (R00963), EC 3.1.3.5
   H2O, water + Uridine 5-phosphate => Orthophosphate + Uridine  (chloroplast)
   Genes: Lj4g3v2238980.1 or Lj4g3v2238980.2 or Lj4g3v2238980.3 or Lj4g3v2238980.4
   Note: Evidence and GPR from Uniprot or BRENDA

26. GTP:uridine 5'-phosphotransferase (R00968), EC 2.7.1.48
   Guanosine triphosphate + Uridine => Guanosine diphosphate + H+, proton + Uridine 5-phosphate  (chloroplast)
   Genes: Lj1g3v3834320.1 or Lj1g3v3834320.2
   Note: Imported from aragem model, gpr from Uniprot

27. deoxycytidine aminohydrolase (R02485), EC 3.5.4.5
   H2O, water + H+, proton + Deoxycytidine => Ammonia + Deoxyuridine  (chloroplast)
   Genes: Potri.006G150600 or Potri.018G066400
   Note: Evidence and GPR from Uniprot or BRENDA

28. dCMP aminohydrolase (R01663), EC 3.5.4.12
   H2O, water + H+, proton + dCMP => Ammonia + dUMP  (chloroplast)
   Genes: Potri.012G097800 or Potri.015G096400
   Note: Evidence and GPR from Uniprot or BRENDA

29. 5,6-dihydrouracil amidohydrolase (R02269), EC 3.5.2.2
   H2O, water + 5,6-Dihydrouracil <=> 3-Ureidopropionate  (chloroplast)
   Genes: unknown gene
   Note: Evidence and GPR from Uniprot or BRENDA

30. dCTP aminohydrolase (R02325), EC 3.5.4.13
   H2O, water + dCTP => Ammonia + 3 H+, proton + dUTP  (chloroplast)
   Note: Evidence and GPR from Uniprot or BRENDA

31. GTP:cytidine 5'-phosphotransferase (R00517), EC 2.7.1.48
   Guanosine triphosphate + Cytidine => Guanosine diphosphate + Cytidine 5-monophosphate + H+, proton  (chloroplast)
   Genes: Lj1g3v3834320.1 or Lj1g3v3834320.2
   Note: Imported from aragem model, gpr from Uniprot

32. ATP:UDP phosphotransferase (R00156), EC 2.7.4.6
   Adenosine 5-triphosphate + Uridine diphosphate => Adenosine 5-diphosphate + Uridine triphosphate  (chloroplast)
   Genes: Lj4g3v1389120.1 or Lj4g3v3003910.1

33. (S)-dihydroorotate:quinone oxidoreductase (R01868), EC 1.3.5.2
   Quinone + (S)-Dihydroorotate => Hydroquinone + Orotate  (chloroplast)
   Genes: Lj1g3v4225520.2
   Note: Evidence and GPR from Uniprot or BRENDA

34. orotidine-5'-phosphate carboxy-lyase (UMP-forming) (R00965), EC 4.1.1.23
   Orotidine 5'-phosphate => CO2, carbon dioxide + 2 H+, proton + Uridine 5-phosphate  (chloroplast)
   Genes: Potri.003G198500 or Potri.001G026300
   Note: Evidence and GPR from Uniprot or BRENDA